starch degradation in an organism or community that the file does not name
Subsystem of PlantCoreMetabolism v1.3.0 (ljs1002/Cannell-et-al-Marchantia-carbon-conversion-efficiency), a genome-scale metabolic model of an organism or community that the file does not name. It holds 5 reactions.

1. RXN-1826:starch phosphorylase, EC 2.4.1.1
   STARCH + Pi -> GLC-1-P  (plastid)

2. PHOSPHOGLUCMUT-RXN:|Phosphoglucomutase|, EC 5.4.2.2
   GLC-1-P <-> GLC-6-P  (plastid)

3. PHOSPHOGLUCMUT-RXN:|Phosphoglucomutase|, EC 5.4.2.2
   GLC-1-P <-> GLC-6-P  (cytoplasm)

4. RXN-1827:NIL, EC 3.2.1.2
   H2O + 2 STARCH -> MALTOSE  (plastid)

5. RXN-2141:NIL, EC 3.2.1.20
   H2O + MALTOSE -> 2 beta-D-Glucose  (plastid)